Glycerolipid metabolism - Sulfolobus sp. S-194
KEGG pathway sull00561
Organism: Sulfolobus sp. S-194 (Prokaryotes > Archaea > Thermoproteota > Sulfolobus)
Genes are placed on KEGG's reference pathway by orthology. The organism may not use every step.
Only part of this genome's gene assignments is listed here.
Class: Metabolism > Lipid metabolism

Reactions:
  UDP-glucose => UDP-6-sulfoquinovose. UDP-glucose + Sulfite <=> UDP-6-sulfoquinovose + H2O (R05775, EC 3.13.1.1). Catalysed by UDP-sulfoquinovose synthase: EWF20_13955.
  D-Glycerate => 2-Phospho-D-glycerate. D-Glycerate + ATP <=> 2-Phospho-D-glycerate + ADP (R08572, EC 2.7.1.165). Catalysed by glycerate 2-kinase: EWF20_12330.
